Valine, leucine and isoleucine degradation in Pseudomonas aeruginosa
Subsystem of Pseudomonas_aeruginosa_W25637_SEED_model (liaochen1988/Source_code_for_Pseudomonas_Metabolomics_Paper), a genome-scale metabolic model of Pseudomonas aeruginosa. It holds 22 reactions and 33 genes.
The model file names no subsystems; reactions are grouped by the subsystem or pathway that their identifiers have in BiGG, VMH, KEGG or MetaCyc, so a group may be only a fragment of its pathway.

1. (2S,3S)-3-hydroxy-2-methylbutanoyl-CoA:NAD+ oxidoreductase, EC 1.1.1.178, 1.1.1.35
   NAD + 2-methyl-3-hydroxy-butyryl-CoA <=> NADH + H+ + 2-Methylacetoacetyl-CoA  (cytosol_0)
   Genes: ((fig|287.6634.peg.4349 or fig|287.6634.peg.2165 or fig|287.6634.peg.4235 or fig|287.6634.peg.6581 or fig|287.6634.peg.5287) and unknown gene) or (fig|287.6634.peg.4349 or fig|287.6634.peg.4235 or fig|287.6634.peg.2165 or fig|287.6634.peg.6581 or fig|287.6634.peg.5287)

2. acetyl CoA propanoyl CoA 2 C acetyltransferase, EC 2.3.1.16, 2.3.1.9
   Acetyl-CoA + Propionyl-CoA <=> CoA + 2-Methylacetoacetyl-CoA  (cytosol_0)
   Genes: fig|287.6634.peg.1646 or fig|287.6634.peg.1173 or fig|287.6634.peg.6041 or fig|287.6634.peg.4348 or fig|287.6634.peg.1174 or fig|287.6634.peg.5286 or fig|287.6634.peg.2166

3. 2 methylpropanoyl CoA enzyme N6 dihydrolipoyllysine S 2 methylpropanoyltransferase, EC 2.3.1.168
   Dihydrolipoamide + Isobutyryl-CoA <=> CoA + S-(2-Methylpropionyl)-dihydrolipoamide  (cytosol_0)
   Genes: fig|287.6634.peg.4958 or fig|287.6634.peg.1686

4. rxn07431, EC 1.2.4.4
   Lipoamide + 2-Methyl-1-hydroxypropyl-TPP <=> TPP + S-(2-Methylpropionyl)-dihydrolipoamide  (cytosol_0)
   Genes: fig|287.6634.peg.1684 and (fig|287.6634.peg.1685 or fig|287.6634.peg.4957)

5. rxn07434, EC 1.2.4.4
   TPP + H+ + 3MOP => CO2 + 2-Methyl-1-hydroxybutyl-TPP  (cytosol_0)
   Genes: fig|287.6634.peg.1684 and (fig|287.6634.peg.4957 or fig|287.6634.peg.1685)

6. rxn07435, EC 1.2.4.4
   Lipoamide + 2-Methyl-1-hydroxybutyl-TPP <=> TPP + S-(2-Methylbutanoyl)-dihydrolipoamide-E  (cytosol_0)
   Genes: (fig|287.6634.peg.4957 or fig|287.6634.peg.1685) and fig|287.6634.peg.1684

7. rxn07433, EC 1.2.4.4
   Lipoamide + 3-Methyl-1-hydroxybutyl-TPP <=> TPP + S-(3-Methylbutanoyl)-dihydrolipoamide-E  (cytosol_0)
   Genes: (fig|287.6634.peg.1685 or fig|287.6634.peg.4957) and fig|287.6634.peg.1684

8. rxn07430, EC 1.2.4.4
   TPP + H+ + 3-Methyl-2-oxobutanoate => CO2 + 2-Methyl-1-hydroxypropyl-TPP  (cytosol_0)
   Genes: fig|287.6634.peg.1684 and (fig|287.6634.peg.4957 or fig|287.6634.peg.1685)

9. rxn07432, EC 1.2.4.4
   TPP + H+ + 4MOP => CO2 + 3-Methyl-1-hydroxybutyl-TPP  (cytosol_0)
   Genes: fig|287.6634.peg.1684 and (fig|287.6634.peg.4957 or fig|287.6634.peg.1685)

10. 3 methylbutanoyl CoA enzyme N6 dihydrolipoyllysine S 3 methylbutanoyltransferase, EC 2.3.1.168
   Dihydrolipoamide + Isovaleryl-CoA <=> CoA + S-(3-Methylbutanoyl)-dihydrolipoamide-E  (cytosol_0)
   Genes: fig|287.6634.peg.4958 or fig|287.6634.peg.1686

11. S 2 methylbutanoyl CoA enzyme N6 dihydrolipoyllysine S 2 methylbutanoyltransferase, EC 2.3.1.168
   Dihydrolipoamide + 2-Methylbutyryl-CoA <=> CoA + S-(2-Methylbutanoyl)-dihydrolipoamide-E  (cytosol_0)
   Genes: fig|287.6634.peg.4958 or fig|287.6634.peg.1686

12. S 3 Hydroxy 3 methylglutaryl CoA hydro lyase trans 3 methylglutaconyl CoA forming, EC 4.2.1.18
   HMG-CoA <=> H2O + 3-Methylglutaconyl-CoA  (cytosol_0)
   Genes: fig|287.6634.peg.4647 or fig|287.6634.peg.4647

13. 3-Methylcrotonoyl-CoA:carbon-dioxide ligase (ADP-forming), EC 6.4.1.4
   ATP + H2CO3 + Dimethylacryloyl-CoA <=> ADP + Phosphate + H+ + 3-Methylglutaconyl-CoA  (cytosol_0)
   Genes: fig|287.6634.peg.4646 or (fig|287.6634.peg.4648 and unknown gene)

14. L-Isoleucine:2-oxoglutarate aminotransferase, EC 2.6.1.42
   2-Oxoglutarate + L-Isoleucine <=> L-Glutamate + 3MOP  (cytosol_0)
   Genes: fig|287.6634.peg.6278

15. L-Valine:2-oxoglutarate aminotransferase, EC 2.6.1.42, 2.6.1.6
   2-Oxoglutarate + L-Valine <=> L-Glutamate + 3-Methyl-2-oxobutanoate  (cytosol_0)
   Genes: fig|287.6634.peg.6278

16. L-Leucine:2-oxoglutarate aminotransferase, EC 2.6.1.42, 2.6.1.6, 2.6.1.67
   2-Oxoglutarate + L-Leucine <=> L-Glutamate + 4MOP  (cytosol_0)
   Genes: fig|287.6634.peg.6278

17. (S)-3-Hydroxyisobutyryl-CoA hydro-lyase, EC 4.2.1.17
   H2O + Methacrylyl-CoA <=> (S)-3-Hydroxyisobutyryl-CoA  (cytosol_0)
   Genes: fig|287.6634.peg.3611 or fig|287.6634.peg.3062 or fig|287.6634.peg.4349 or fig|287.6634.peg.2165 or fig|287.6634.peg.1675 or fig|287.6634.peg.6581 or fig|287.6634.peg.2394 or fig|287.6634.peg.2474

18. (S)-3-Hydroxyisobutyryl-CoA hydrolase, EC 3.1.2.4
   H2O + (S)-3-Hydroxyisobutyryl-CoA => CoA + H+ + 3-Hydroxyisobutyrate  (cytosol_0)
   Genes: fig|287.6634.peg.3291 or fig|287.6634.peg.3291

19. (2S,3S)-3-Hydroxy-2-methylbutanoyl-CoA hydro-liase, EC 4.2.1.17
   2-methyl-3-hydroxy-butyryl-CoA <=> H2O + Tiglyl-CoA  (cytosol_0)
   Genes: fig|287.6634.peg.3611 or fig|287.6634.peg.3062 or fig|287.6634.peg.2165 or fig|287.6634.peg.4349 or fig|287.6634.peg.6581 or fig|287.6634.peg.1675 or fig|287.6634.peg.2394 or fig|287.6634.peg.2474

20. 3-Methylbutanoyl-CoA:(acceptor) 2,3-oxidoreductase, EC 1.3.8.4, 1.3.99.10, 1.3.99.3
   FADH2 + Dimethylacryloyl-CoA => FAD + H+ + Isovaleryl-CoA  (cytosol_0)
   Genes: fig|287.6634.peg.4649

21. L-Alanine:3-oxopropanoate aminotransferase, EC 2.6.1.18
   L-Alanine + 3-Oxo-2-methylpropanoate <=> Pyruvate + L-3-Amino-isobutyrate  (cytosol_0)
   Genes: fig|287.6634.peg.244 or fig|287.6634.peg.328 or fig|287.6634.peg.155 or fig|287.6634.peg.6744

22. (2S)-alpha-Leucine 2,3-aminomutase, EC 5.4.3.7
   L-Leucine <=> L-beta-Leucine  (cytosol_0)
   Genes: fig|287.6634.peg.760

Genes: fig|287.6634.peg.1684, fig|287.6634.peg.1685, fig|287.6634.peg.4957, fig|287.6634.peg.3291, fig|287.6634.peg.4349, fig|287.6634.peg.2165, fig|287.6634.peg.4235, fig|287.6634.peg.6581, fig|287.6634.peg.5287, fig|287.6634.peg.4958, fig|287.6634.peg.1686, fig|287.6634.peg.4647, fig|287.6634.peg.6278, fig|287.6634.peg.3611, fig|287.6634.peg.3062, fig|287.6634.peg.1675, fig|287.6634.peg.2394, fig|287.6634.peg.2474, fig|287.6634.peg.4649, fig|287.6634.peg.244, fig|287.6634.peg.328, fig|287.6634.peg.155, fig|287.6634.peg.6744, fig|287.6634.peg.4646, fig|287.6634.peg.4648, fig|287.6634.peg.760, fig|287.6634.peg.1646, fig|287.6634.peg.1173, fig|287.6634.peg.6041, fig|287.6634.peg.4348, fig|287.6634.peg.1174, fig|287.6634.peg.5286, fig|287.6634.peg.2166